Cardiolipin Biosynthesis CL(13:0/i-13:0/i-15:0/22:0) (SMP0197274)

Organism: Homo sapiens
Category: Metabolite Pathway / Metabolic

Summary
Cardiolipin (CL) is an important component of the inner mitochondrial membrane where it constitutes about 20% of the total lipid composition. It is essential for the optimal function of numerous enzymes that are involved in mitochondrial energy metabolism (Wikipedia). Cardiolipin biosynthesis occurs mainly in the mitochondria, but there also exists an alternative synthesis route for CDP-diacylglycerol that takes place in the endoplasmic reticulum. This second route may supplement this pathway. All membrane-localized enzymes are coloured dark green in the image. First, dihydroxyacetone phosphate (or glycerone phosphate) from glycolysis is used by the cytosolic enzyme glycerol-3-phosphate dehydrogenase [NAD(+)] to synthesize sn-glycerol 3-phosphate. Second, the mitochondrial outer membrane enzyme glycerol-3-phosphate acyltransferase esterifies an acyl-group to the sn-1 position of sn-glycerol 3-phosphate to form 1-acyl-sn-glycerol 3-phosphate (lysophosphatidic acid or LPA). Third, the enzyme 1-acyl-sn-glycerol-3-phosphate acyltransferase converts LPA into phosphatidic acid (PA or 1,2-diacyl-sn-glycerol 3-phosphate) by esterifying an acyl-group to the sn-2 position of the glycerol backbone. PA is then transferred to the inner mitochondrial membrane to continue cardiolipin synthesis. Fourth, magnesium-dependent phosphatidate cytidylyltransferase catalyzes the conversion of PA into CDP-diacylglycerol. Fifth, CDP-diacylglycerol--glycerol-3-phosphate 3-phosphatidyltransferase synthesizes phosphatidylglycerophosphate (PGP). Sixth, phosphatidylglycerophosphatase and protein-tyrosine phosphatase dephosphorylates PGP to form phosphatidylglycerol (PG). Last, cardiolipin synthase catalyzes the synthesis of cardiolipin by transferring a phosphatidyl group from a second CDP-diacylglycerol to PG. It requires a divalent metal cation cofactor.

Reactions among these elements
1. Dihydroxyacetone phosphate + NADH => Glycerol 3-phosphate + NAD; catalysed by Glycerol-3-phosphate dehydrogenase [NAD(+)], cytoplasmic (GPD1)

Proteins
Glycerol-3-phosphate dehydrogenase [NAD(+)], cytoplasmic (GPD1, P21695); 1-Acyl-sn-glycerol-3-phosphate acyltransferase epsilon (AGPAT5, Q9NUQ2); Phosphatidate cytidylyltransferase 2 (CDS2, O95674); CDP-diacylglycerol--glycerol-3-phosphate 3-phosphatidyltransferase, mitochondrial (PGS1, Q32NB8); Phosphatidylglycerophosphatase and protein-tyrosine phosphatase 1 (PTPMT1, Q8WUK0); Cardiolipin synthase (CRLS1, Q9UJA2); Glycerol-3-phosphate acyltransferase

Genes in the diagram
GPAM

Metabolites
Coenzyme A; Cytidine monophosphate; Cytidine triphosphate; Dihydroxyacetone phosphate; Glycerol 3-phosphate; Hydrogen Ion; Isotridecanoyl-CoA; NAD; NADH; PG(16:0/16:0); Phosphate; Pyrophosphate; Tridecanoyl-CoA; Water

References
PMID 16678169, PMID 21173190, PMID 22409430, PMID 18238778, PMID 16460752, PMID 24549054, PMID 7772607, PMID 14702039, PMID 17974005